One subsystem of SRR9219963.asm1 (Gibbons-Lab/2021_microbiome_course_data), a genome-scale metabolic model of an organism or community that the file does not name: 14 reactions and 4 genes.
The model file names no subsystems; reactions are grouped by the subsystem or pathway that their identifiers have in BiGG, VMH, KEGG or MetaCyc, so a group may be only a fragment of its pathway.

1. Fatty acid  CoA ligase  tetradecenoate, EC 6.2.1.3
   ATP + Coenzyme A + Tetradecenoate (n-C14:1) -> AMP + Diphosphate + Tetradecenoyl-CoA (n-C14:1CoA)  (cytosol)
   Genes: k141_4_5
   MetaNetX MNXR99148

2. Fatty acid  CoA ligase  hexanoate
   ATP + Coenzyme A + Hexanoate (n-C6:0) -> AMP + Hexanoyl-CoA (n-C6:0CoA) + Diphosphate  (cytosol)

3. Malonyl-CoA Decarboxylase cytoplasmic, EC 4.1.1.9
   H+ + Malonyl CoA -> Acetyl-CoA + CO2  (cytosol)
   Genes: k141_44_34
   Rhea 18781, 18782; KEGG R00233; MetaNetX MNXR101412

4. Fatty acid synthase  n C80   lumped reaction, EC 2.3.1.85
   Acetyl-CoA + 8 H+ + 3 Malonyl CoA + 6 Nicotinamide adenine dinucleotide phosphate - reduced -> 3 CO2 + 4 Coenzyme A + 2 H2O + 6 Nicotinamide adenine dinucleotide phosphate + Octanoate (n-C8:0)  (cytosol)
   Genes: k141_84_15
   MetaNetX MNXR99416

5. Fatty acid synthase  n C100, EC 2.3.1.85
   3 H+ + Malonyl CoA + 2 Nicotinamide adenine dinucleotide phosphate - reduced + Octanoate (n-C8:0) -> CO2 + Coenzyme A + Decanoate (n-C10:0) + H2O + 2 Nicotinamide adenine dinucleotide phosphate  (cytosol)
   Genes: k141_84_15
   MetaNetX MNXR99382

6. Fatty acid synthase  n C120, EC 2.3.1.85
   Decanoate (n-C10:0) + 3 H+ + Malonyl CoA + 2 Nicotinamide adenine dinucleotide phosphate - reduced -> CO2 + Coenzyme A + Dodecanoate (n-C12:0) + H2O + 2 Nicotinamide adenine dinucleotide phosphate  (cytosol)
   Genes: k141_84_15
   MetaNetX MNXR99386

7. Fatty acid synthase  n C140, EC 2.3.1.85
   Dodecanoate (n-C12:0) + 3 H+ + Malonyl CoA + 2 Nicotinamide adenine dinucleotide phosphate - reduced -> CO2 + Coenzyme A + H2O + 2 Nicotinamide adenine dinucleotide phosphate + Tetradecanoate (n-C14:0)  (cytosol)
   Genes: k141_128_46 or k141_84_15
   MetaNetX MNXR99390

8. Fatty acid synthase  n C160, EC 2.3.1.85
   3 H+ + Malonyl CoA + 2 Nicotinamide adenine dinucleotide phosphate - reduced + Tetradecanoate (n-C14:0) -> CO2 + Coenzyme A + H2O + Hexadecanoate (n-C16:0) + 2 Nicotinamide adenine dinucleotide phosphate  (cytosol)
   Genes: k141_84_15
   MetaNetX MNXR99396

9. Fatty acid synthase  n C180, EC 2.3.1.85
   3 H+ + Hexadecanoate (n-C16:0) + Malonyl CoA + 2 Nicotinamide adenine dinucleotide phosphate - reduced -> CO2 + Coenzyme A + H2O + 2 Nicotinamide adenine dinucleotide phosphate + Octadecanoate (n-C18:0)  (cytosol)
   Genes: k141_84_15
   MetaNetX MNXR99402

10. Fatty acid oxidation (octadecanoate)
   ATP + 9 Coenzyme A + 8 Flavin adenine dinucleotide oxidized + 8 H2O + 8 Nicotinamide adenine dinucleotide + Octadecanoate (n-C18:0) -> 9 Acetyl-CoA + AMP + 8 Flavin adenine dinucleotide reduced + 8 H+ + 8 Nicotinamide adenine dinucleotide - reduced + Diphosphate  (cytosol)
   MetaNetX MNXR99259

11. Fatty acid synthase  n C181
   4 H+ + Hexadecanoate (n-C16:0) + Malonyl CoA + 3 Nicotinamide adenine dinucleotide phosphate - reduced + O2 -> CO2 + Coenzyme A + 3 H2O + 3 Nicotinamide adenine dinucleotide phosphate + Octadecenoate (n-C18:1)  (cytosol)
   Genes: k141_84_15
   MetaNetX MNXR99406

12. Fatty acid synthase  n C161
   4 H+ + Malonyl CoA + 3 Nicotinamide adenine dinucleotide phosphate - reduced + O2 + Tetradecanoate (n-C14:0) -> CO2 + Coenzyme A + 3 H2O + Hexadecenoate (n-C16:1) + 3 Nicotinamide adenine dinucleotide phosphate  (cytosol)
   Genes: k141_84_15
   MetaNetX MNXR99400

13. FAO11
   ATP + 8 Coenzyme A + 6 Flavin adenine dinucleotide oxidized + 7 H2O + Hexadecenoate (n-C16:1) + 7 Nicotinamide adenine dinucleotide -> 8 Acetyl-CoA + AMP + 6 Flavin adenine dinucleotide reduced + 7 H+ + 7 Nicotinamide adenine dinucleotide - reduced + Diphosphate  (cytosol)
   MetaNetX MNXR99247

14. Long-Chain-Fatty-Acid Coenzyme A Ligase
   ATP + Coenzyme A + Dodecanoate (n-C12:0) -> AMP + Dodecanoyl-CoA (n-C12:0CoA) + Diphosphate  (cytosol)
   Genes: k141_4_5

Subsystem: Fatty Acid Metabolism